One subsystem of iCTH664 (maranasgroup/iCTH669), a genome-scale metabolic model of an organism or community that the file does not name: 7 reactions and 7 genes.
The model file names no subsystems; reactions are grouped by the subsystem or pathway that their identifiers have in BiGG, VMH, KEGG or MetaCyc, so a group may be only a fragment of its pathway.

- NAD_c + D erythro 3 Methylmalate c => 2 Oxobutyrate c + CO2_c + NADH_c in the cytosol. Methylmalate oxidoreductase (NAD) (EC 1.1.1.85), encoded by GenBank_3__isopropylmalate_dehydrogenase_Clo1313_2882.
- 2 Hydroxyethyl ThPP c + 2 Oxobutyrate c => 2 Aceto 2 hydroxybutanoate c + TPP_c in the cytosol. Acetolactate synthase, 2-Aceto-2-hydroxybutanoate forming (EC 2.2.1.6), encoded by GenBank_acetolactate_synthase,_large_subunit,_biosynthetic_type_Clo1313_0099 or GenBank_acetolactate_synthase,_small_subunit_Clo1313_0100 or GenBank_acetolactate_synthase,_large_subunit,_biosynthetic_type_Clo1313_0305.
- 2 Aceto 2 hydroxybutanoate c <=> (R)-3-Hydroxy-3-methyl-2-oxopentanoate in the cytosol. Ketol-acid reductoisomerase (EC 1.1.1.86, 5.4.99.3), encoded by GenBank_ketol__acid_reductoisomerase_Clo1313_0101.
- (R)-3-Hydroxy-3-methyl-2-oxopentanoate + H plus c + NADPH_c <=> 2 3 Dihydroxy 3 methylvalerate c + NADP_c in the cytosol. Ketol-acid reductoisomerase, (R)-2,3-Dihydroxy-3-methylpentanoate forming (EC 1.1.1.86), encoded by GenBank_ketol__acid_reductoisomerase_Clo1313_0101.
- 2 3 Dihydroxy isovalerate c + NADP_c => 2 Oxo 3 hydroxyisovalerate c + H plus c + NADPH_c in the cytosol. Ketol-acid reductoisomerase, (R)-2,3-Dihydroxy-3-methylbutanoate forming (EC 1.1.1.86), encoded by GenBank_ketol__acid_reductoisomerase_Clo1313_0101.
- Citramalate_c <=> Citraconate_c + H2O_c in the cytosol. (R)-2-Methylmalate hydro-lyase (EC 4.2.1.35), encoded by GenBank_3__isopropylmalate_dehydratase,_small_subunit_Clo1313_2883 or GenBank_3__isopropylmalate_dehydratase,_large_subunit_Clo1313_2884.
- ALCTT_c => 2 Oxo 3 hydroxyisovalerate c in the cytosol. Ketol-acid reductoisomerase,  3-Hydroxy-3-methyl-2-oxobutanoic acid forming (EC 1.1.1.86, 5.4.99.3), encoded by GenBank_ketol__acid_reductoisomerase_Clo1313_0101.

Subsystem: Valine, leucine and isoleucine biosynthesis